Pathway: 2-Oxocarboxylic acid metabolism - Meiothermus ruber DSM 1279
KEGG pathway mre01210
Organism: Meiothermus ruber DSM 1279 (Prokaryotes > Bacteria > Deinococcota > Meiothermus)
Genes are placed on KEGG's reference pathway by orthology. The organism may not use every step.
Class: Pathway map

[Valine/isoleucine biosynthesis, pyruvate => valine / 2-oxobutanoate => isoleucine (module M00019, complete in this genome)]
1. Pyruvate => (S)-2-Acetolactate. (S)-2-Acetolactate + CO2 <=> 2 Pyruvate (R00226, EC 2.2.1.6). Catalysed by acetolactate synthase I/II/III large subunit: K649_13015; acetolactate synthase I/III small subunit: K649_13020.
2. (S)-2-Acetolactate <=> 3-Hydroxy-3-methyl-2-oxobutanoic acid (R05071, EC 1.1.1.86). Catalysed by ketol-acid reductoisomerase: K649_13025.
3. 3-Hydroxy-3-methyl-2-oxobutanoic acid => (R)-2,3-Dihydroxy-3-methylbutanoate. (R)-2,3-Dihydroxy-3-methylbutanoate + NADP+ <=> 3-Hydroxy-3-methyl-2-oxobutanoic acid + NADPH + H+ (R04440, EC 1.1.1.86). Catalysed by ketol-acid reductoisomerase: K649_13025.
- Alternative to steps 2-3: (S)-2-Acetolactate => (R)-2,3-Dihydroxy-3-methylbutanoate. (R)-2,3-Dihydroxy-3-methylbutanoate + NADP+ <=> (S)-2-Acetolactate + NADPH + H+ (R04439, EC 1.1.1.86). Catalysed by ketol-acid reductoisomerase: K649_13025.
4. (R)-2,3-Dihydroxy-3-methylbutanoate => 3-Methyl-2-oxobutanoic acid. (R)-2,3-Dihydroxy-3-methylbutanoate <=> 3-Methyl-2-oxobutanoic acid + H2O (R04441, EC 4.2.1.9). Catalysed by dihydroxy-acid dehydratase: K649_13340.
5. 3-Methyl-2-oxobutanoic acid <=> L-Valine. L-Valine + 2-Oxoglutarate <=> 3-Methyl-2-oxobutanoic acid + L-Glutamate (R01214, EC 2.6.1.42). Catalysed by branched-chain amino acid aminotransferase: K649_07540.
6. New starting compound: 2-Oxobutanoate => (S)-2-Aceto-2-hydroxybutanoate. Pyruvate + 2-Oxobutanoate <=> (S)-2-Aceto-2-hydroxybutanoate + CO2 (R08648, EC 2.2.1.6). Catalysed by acetolactate synthase I/II/III large subunit: K649_13015; acetolactate synthase I/III small subunit: K649_13020.
7. (S)-2-Aceto-2-hydroxybutanoate <=> (R)-3-Hydroxy-3-methyl-2-oxopentanoate (R05069, EC 1.1.1.86). Catalysed by ketol-acid reductoisomerase: K649_13025.
8. (R)-3-Hydroxy-3-methyl-2-oxopentanoate => (R)-2,3-Dihydroxy-3-methylpentanoate. (R)-2,3-Dihydroxy-3-methylpentanoate + NADP+ <=> (R)-3-Hydroxy-3-methyl-2-oxopentanoate + NADPH + H+ (R05068, EC 1.1.1.86). Catalysed by ketol-acid reductoisomerase: K649_13025.
9. (R)-2,3-Dihydroxy-3-methylpentanoate => (S)-3-Methyl-2-oxopentanoic acid. (R)-2,3-Dihydroxy-3-methylpentanoate <=> (S)-3-Methyl-2-oxopentanoic acid + H2O (R05070, EC 4.2.1.9). Catalysed by dihydroxy-acid dehydratase: K649_13340.
10. (S)-3-Methyl-2-oxopentanoic acid <=> L-Isoleucine. L-Isoleucine + 2-Oxoglutarate <=> (S)-3-Methyl-2-oxopentanoic acid + L-Glutamate (R02199, EC 2.6.1.42). Catalysed by branched-chain amino acid aminotransferase: K649_07540.

[Citrate cycle, first carbon oxidation, oxaloacetate => 2-oxoglutarate (module M00010, complete in this genome)]
1. Oxaloacetate + Acetyl-CoA => Citrate. Citrate + CoA <=> Acetyl-CoA + H2O + Oxaloacetate (R00351, EC 2.3.3.1). Catalysed by citrate synthase: K649_13930.
2. Citrate => Isocitrate. Citrate <=> cis-Aconitate + H2O (R01325, EC 4.2.1.3). Catalysed by aconitate hydratase: K649_05780. Then: Isocitrate <=> cis-Aconitate + H2O (R01900, EC 4.2.1.3). Catalysed by aconitate hydratase: K649_05780. Alternatively: Citrate <=> Isocitrate (R01324, EC 4.2.1.3). Catalysed by aconitate hydratase: K649_05780.
3. Isocitrate => 2-Oxoglutarate. Isocitrate + NADP+ <=> Oxalosuccinate + NADPH + H+ (R01899, EC 1.1.1.42). Catalysed by isocitrate dehydrogenase: K649_05315, K649_15035. Then: Oxalosuccinate <=> 2-Oxoglutarate + CO2 (R00268, EC 1.1.1.42). Catalysed by isocitrate dehydrogenase: K649_05315, K649_15035. Alternatively: Isocitrate + NADP+ <=> 2-Oxoglutarate + CO2 + NADPH + H+ (R00267, EC 1.1.1.42). Catalysed by isocitrate dehydrogenase: K649_05315, K649_15035.

[Lysine biosynthesis, 2-oxoglutarate => 2-oxoadipate (module M00433, complete in this genome)]
1. 2-Oxoglutarate + Acetyl-CoA => (R)-2-Hydroxybutane-1,2,4-tricarboxylate. Acetyl-CoA + H2O + 2-Oxoglutarate <=> (R)-2-Hydroxybutane-1,2,4-tricarboxylate + CoA (R00271, EC 2.3.3.14). Catalysed by homocitrate synthase: K649_08890.
2. (R)-2-Hydroxybutane-1,2,4-tricarboxylate => (Z)-But-1-ene-1,2,4-tricarboxylate. (R)-2-Hydroxybutane-1,2,4-tricarboxylate <=> (Z)-But-1-ene-1,2,4-tricarboxylate + H2O (R03444, EC 4.2.1.114). Catalysed by methanogen homoaconitase large subunit: K649_08895; methanogen homoaconitase small subunit: K649_08900.
3. (Z)-But-1-ene-1,2,4-tricarboxylate => Homoisocitrate. Homoisocitrate <=> (Z)-But-1-ene-1,2,4-tricarboxylate + H2O (R04371, EC 4.2.1.114). Catalysed by methanogen homoaconitase large subunit: K649_08895; methanogen homoaconitase small subunit: K649_08900.
- Alternative to steps 2-3: (R)-2-Hydroxybutane-1,2,4-tricarboxylate <=> Homoisocitrate (R09720, EC 4.2.1.114). Catalysed by methanogen homoaconitase large subunit: K649_08895; methanogen homoaconitase small subunit: K649_08900.
4. Homoisocitrate => 2-Oxoadipate. Homoisocitrate + NAD+ <=> 2-Oxoadipate + CO2 + NADH + H+ (R01934, EC 1.1.1.87). Catalysed by homoisocitrate dehydrogenase: K649_08845.

[Leucine biosynthesis, 2-oxoisovalerate => 2-oxoisocaproate (module M00432, complete in this genome)]
1. 3-Methyl-2-oxobutanoic acid + Acetyl-CoA => alpha-Isopropylmalate. alpha-Isopropylmalate + CoA <=> Acetyl-CoA + 3-Methyl-2-oxobutanoic acid + H2O (R01213, EC 2.3.3.13). Catalysed by 2-isopropylmalate synthase: K649_13030, K649_13035.
2. alpha-Isopropylmalate => (2R,3S)-3-Isopropylmalate. alpha-Isopropylmalate <=> 2-Isopropylmaleate + H2O (R03968, EC 4.2.1.33). Catalysed by 3-isopropylmalate/(R)-2-methylmalate dehydratase large subunit: K649_13310; 3-isopropylmalate/(R)-2-methylmalate dehydratase small subunit: leuD (K649_13325). Then: (2R,3S)-3-Isopropylmalate <=> 2-Isopropylmaleate + H2O (R04001, EC 4.2.1.33). Catalysed by 3-isopropylmalate/(R)-2-methylmalate dehydratase large subunit: K649_13310; 3-isopropylmalate/(R)-2-methylmalate dehydratase small subunit: leuD.
3. (2R,3S)-3-Isopropylmalate => 4-Methyl-2-oxopentanoate. (2R,3S)-3-Isopropylmalate + NAD+ <=> (2S)-2-Isopropyl-3-oxosuccinate + NADH + H+ (R04426, EC 1.1.1.85). Catalysed by 3-isopropylmalate dehydrogenase: K649_13330. Then: 4-Methyl-2-oxopentanoate + CO2 <=> (2S)-2-Isopropyl-3-oxosuccinate (R01652). Non-enzymatic.

[Ornithine biosynthesis, glutamate => ornithine (module M00028, partly present)]
1. L-Glutamate => N-Acetyl-L-glutamate. Acetyl-CoA + L-Glutamate <=> CoA + N-Acetyl-L-glutamate (R00259, EC 2.3.1.1). Catalysed by amino-acid N-acetyltransferase: K649_03755, K649_09040; glutamate N-acetyltransferase / amino-acid N-acetyltransferase: argJ (K649_02745).
2. N-Acetyl-L-glutamate => N-Acetyl-L-glutamate 5-phosphate. ATP + N-Acetyl-L-glutamate <=> ADP + N-Acetyl-L-glutamate 5-phosphate (R02649, EC 2.7.2.8). Catalysed by acetylglutamate kinase: K649_08635.
3. N-Acetyl-L-glutamate 5-phosphate => N-Acetyl-L-glutamate 5-semialdehyde. N-Acetyl-L-glutamate 5-semialdehyde + Orthophosphate + NADP+ <=> N-Acetyl-L-glutamate 5-phosphate + NADPH + H+ (R03443, EC 1.2.1.38). Catalysed by N-acetyl-gamma-glutamyl-phosphate reductase: K649_07795.
4. N-Acetyl-L-glutamate 5-semialdehyde => N-Acetylornithine. Reaction R02283. No gene is listed for this step.
5. N-Acetylornithine => L-Ornithine. N-Acetylornithine + L-Glutamate <=> L-Ornithine + N-Acetyl-L-glutamate (R02282, EC 2.3.1.35). Catalysed by glutamate N-acetyltransferase / amino-acid N-acetyltransferase: argJ.

[Lysine biosynthesis, mediated by LysW, 2-aminoadipate => lysine (module M00031, partly present)]
1. L-2-Aminoadipate => LysW-gamma-L-alpha-aminoadipate. L-2-Aminoadipate + alpha-Aminoadipate carrier protein LysW + ATP <=> LysW-gamma-L-alpha-aminoadipate + ADP + Orthophosphate (R09775, EC 6.3.2.43). Catalysed by [lysine-biosynthesis-protein LysW]---L-2-aminoadipate ligase: K649_08915.
2. LysW-gamma-L-alpha-aminoadipate => LysW-gamma-L-alpha-aminoadipyl 6-phosphate. LysW-gamma-L-alpha-aminoadipate + ATP <=> LysW-gamma-L-alpha-aminoadipyl 6-phosphate + ADP (R09776, EC 2.7.2.17). Catalysed by [amino group carrier protein]-L-2-aminoadipate/L-glutamate 6-kinase: K649_08930.
3. LysW-gamma-L-alpha-aminoadipyl 6-phosphate => LysW-gamma-L-alpha-aminoadipate 6-semialdehyde. LysW-gamma-L-alpha-aminoadipyl 6-phosphate + NADPH + H+ <=> LysW-gamma-L-alpha-aminoadipate 6-semialdehyde + NADP+ + Orthophosphate (R09777, EC 1.2.1.103). Catalysed by [amino group carrier protein]-6-phospho-L-2-aminoadipate/5-phospho-L-glutamate reductase: argC (K649_08920).
4. LysW-gamma-L-alpha-aminoadipate 6-semialdehyde => LysW-gamma-L-lysine. Reaction R09778. No gene is listed for this step.
5. LysW-gamma-L-lysine => L-Lysine. LysW-gamma-L-lysine + H2O <=> L-Lysine + alpha-Aminoadipate carrier protein LysW (R09779, EC 3.5.1.130). Catalysed by [amino group carrier protein]-lysine/ornithine hydrolase: K649_07095.

[Ornithine biosynthesis, mediated by LysW, glutamate => ornithine (module M00763, partly present)]
1. L-Glutamate => LysW-L-glutamate. Reaction R10929. No gene is listed for this step.
2. LysW-L-glutamate => LysW-L-glutamyl 5-phosphate. LysW-L-glutamate + ATP <=> LysW-L-glutamyl 5-phosphate + ADP (R10930, EC 2.7.2.19). Catalysed by [amino group carrier protein]-L-2-aminoadipate/L-glutamate 6-kinase: K649_08930.
3. LysW-L-glutamyl 5-phosphate => LysW-L-glutamate 5-semialdehyde. LysW-L-glutamyl 5-phosphate + NADPH + H+ <=> LysW-L-glutamate 5-semialdehyde + NADP+ + Orthophosphate (R10931, EC 1.2.1.106). Catalysed by [amino group carrier protein]-6-phospho-L-2-aminoadipate/5-phospho-L-glutamate reductase: argC.
4. LysW-L-glutamate 5-semialdehyde => LysW-L-ornithine. Reaction R10932. No gene is listed for this step.
5. LysW-L-ornithine => L-Ornithine. LysW-L-ornithine + H2O <=> L-Ornithine + alpha-Aminoadipate carrier protein LysW (R10933, EC 3.5.1.132). Catalysed by [amino group carrier protein]-lysine/ornithine hydrolase: K649_07095.

[Isoleucine biosynthesis, pyruvate => 2-oxobutanoate (module M00535, partly present)]
1. Pyruvate => (R)-2-Methylmalate. Reaction R07399. No gene is listed for this step.
2. (R)-2-Methylmalate => 2-Methylmaleate. (R)-2-Methylmalate <=> 2-Methylmaleate + H2O (R03896, EC 4.2.1.35). Catalysed by 3-isopropylmalate/(R)-2-methylmalate dehydratase large subunit: K649_13310; 3-isopropylmalate/(R)-2-methylmalate dehydratase small subunit: leuD.
3. 2-Methylmaleate => D-erythro-3-Methylmalate. 2-Methylmaleate + H2O <=> D-erythro-3-Methylmalate (R03898, EC 4.2.1.35). Catalysed by 3-isopropylmalate/(R)-2-methylmalate dehydratase large subunit: K649_13310; 3-isopropylmalate/(R)-2-methylmalate dehydratase small subunit: leuD.
4. D-erythro-3-Methylmalate => 2-Oxobutanoate. 2-Oxobutanoate + CO2 + NADH + H+ <=> D-erythro-3-Methylmalate + NAD+ (R00994, EC 1.1.1.85). Catalysed by 3-isopropylmalate dehydrogenase: K649_13330.

[Further reactions]
- (R)-(Homo)2-citrate => cis-(Homo)2-aconitate. (R)-(Homo)2-citrate <=> cis-(Homo)2-aconitate + H2O (R10392, EC 4.2.1.114). Catalysed by methanogen homoaconitase large subunit: K649_08895; methanogen homoaconitase small subunit: K649_08900.
- cis-(Homo)2-aconitate => (-)-threo-Iso(homo)2-citrate. cis-(Homo)2-aconitate + H2O <=> (-)-threo-Iso(homo)2-citrate (R10393, EC 4.2.1.114). Catalysed by methanogen homoaconitase large subunit: K649_08895; methanogen homoaconitase small subunit: K649_08900.
- (R)-(Homo)2-citrate <=> (-)-threo-Iso(homo)2-citrate (R10391, EC 4.2.1.114). Catalysed by methanogen homoaconitase large subunit: K649_08895; methanogen homoaconitase small subunit: K649_08900.
- (R)-(Homo)3-citrate => cis-(Homo)3-aconitate. (R)-(Homo)3-citrate <=> cis-(Homo)3-aconitate + H2O (R10395, EC 4.2.1.114). Catalysed by methanogen homoaconitase large subunit: K649_08895; methanogen homoaconitase small subunit: K649_08900.
- cis-(Homo)3-aconitate => (-)-threo-Iso(homo)3-citrate. cis-(Homo)3-aconitate + H2O <=> (-)-threo-Iso(homo)3-citrate (R10396, EC 4.2.1.114). Catalysed by methanogen homoaconitase large subunit: K649_08895; methanogen homoaconitase small subunit: K649_08900.
- (R)-(Homo)3-citrate <=> (-)-threo-Iso(homo)3-citrate (R10394, EC 4.2.1.114). Catalysed by methanogen homoaconitase large subunit: K649_08895; methanogen homoaconitase small subunit: K649_08900.
- L-Aspartate => 4-Phospho-L-aspartate. ATP + L-Aspartate <=> ADP + 4-Phospho-L-aspartate (R00480, EC 2.7.2.4). Catalysed by aspartate kinase: K649_04520.
- 4-Phospho-L-aspartate => L-Aspartate 4-semialdehyde. L-Aspartate 4-semialdehyde + Orthophosphate + NADP+ <=> 4-Phospho-L-aspartate + NADPH + H+ (R02291, EC 1.2.1.11). Catalysed by aspartate-semialdehyde dehydrogenase: K649_14355.
- Links 2-Oxoglutarate + L-Phenylalanine and L-Glutamate + Phenylpyruvate. L-Phenylalanine + 2-Oxoglutarate <=> Phenylpyruvate + L-Glutamate (R00694, EC 2.6.1.1). Catalysed by aspartate aminotransferase: K649_10495.
- Links 2-Oxoglutarate + L-Tyrosine and L-Glutamate + 3-(4-Hydroxyphenyl)pyruvate. L-Tyrosine + 2-Oxoglutarate <=> 3-(4-Hydroxyphenyl)pyruvate + L-Glutamate (R00734, EC 2.6.1.1). Catalysed by aspartate aminotransferase: K649_10495.
- 2-Oxoglutarate => Succinyl-CoA. 2 Reduced ferredoxin + Succinyl-CoA + CO2 + 2 H+ <=> 2 Oxidized ferredoxin + 2-Oxoglutarate + CoA (R01197, EC 1.2.7.11, 1.2.7.3). Catalysed by 2-oxoglutarate/2-oxoacid ferredoxin oxidoreductase subunit alpha: K649_05290; 2-oxoglutarate/2-oxoacid ferredoxin oxidoreductase subunit beta: K649_05285.
- 2-Oxoglutarate => Succinyl-CoA. 2-Oxoglutarate + CoA + NAD+ <=> Succinyl-CoA + CO2 + NADH + H+ (R08549, EC 1.2.1.105). Catalysed by 2-oxoglutarate dehydrogenase E1 component: sucA (K649_14890); dihydrolipoyl dehydrogenase: K649_10915, K649_14900; 2-oxoglutarate dehydrogenase E2 component (dihydrolipoamide succinyltransferase): K649_14895.
- Homoisocitrate => Oxaloglutarate. Homoisocitrate + NAD+ <=> Oxaloglutarate + NADH + H+ (R04862, EC 1.1.1.87). Catalysed by homoisocitrate dehydrogenase: K649_08845.
- Oxaloglutarate => 2-Oxoadipate. Oxaloglutarate <=> 2-Oxoadipate + CO2 (R01936, EC 1.1.1.87). Catalysed by homoisocitrate dehydrogenase: K649_08845.
- 2-Oxoadipate => Glutaryl-CoA. 2-Oxoadipate + CoA + NAD+ <=> Glutaryl-CoA + CO2 + NADH + H+ (R01933, EC 1.2.1.-). Catalysed by dihydrolipoyl dehydrogenase: K649_10915, K649_14900; 2-oxoglutarate dehydrogenase E2 component (dihydrolipoamide succinyltransferase): K649_14895.
- 2-Oxoadipate <=> L-2-Aminoadipate. L-2-Aminoadipate + 2-Oxoglutarate <=> 2-Oxoadipate + L-Glutamate (R01939, EC 2.6.1.39). Catalysed by 2-aminoadipate transaminase: K649_03995, K649_04890.
- Pyruvate => Acetyl-CoA. Pyruvate + CoA + NAD+ <=> Acetyl-CoA + CO2 + NADH + H+ (R00209, EC 1.2.1.104). Catalysed by pyruvate dehydrogenase E1 component subunit alpha: K649_14975; pyruvate dehydrogenase E1 component subunit beta: K649_14980; pyruvate dehydrogenase E1 component: aceE (K649_02005); dihydrolipoyl dehydrogenase: K649_10915, K649_14900; pyruvate dehydrogenase E2 component (dihydrolipoyllysine-residue acetyltransferase): K649_02010.
- Pyruvate => Acetyl-CoA. 2 Reduced ferredoxin + Acetyl-CoA + CO2 + 2 H+ <=> 2 Oxidized ferredoxin + Pyruvate + CoA (R01196, EC 1.2.7.11). Catalysed by 2-oxoglutarate/2-oxoacid ferredoxin oxidoreductase subunit alpha: K649_05290; 2-oxoglutarate/2-oxoacid ferredoxin oxidoreductase subunit beta: K649_05285.
- 3-Methyl-2-oxobutanoic acid => 2-Methylpropanoyl-CoA. 3-Methyl-2-oxobutanoic acid + CoA + NAD+ <=> 2-Methylpropanoyl-CoA + CO2 + NADH + H+ (R01210, EC 1.2.1.25). Catalysed by 2-oxoisovalerate dehydrogenase E1 component subunit alpha: K649_10930; 2-oxoisovalerate dehydrogenase E1 component subunit beta: K649_10925; dihydrolipoyl dehydrogenase: K649_10915, K649_14900; 2-oxoisovalerate dehydrogenase E2 component (dihydrolipoyl transacylase): K649_10920.
- 2-Oxobutanoate <=> (S)-2-Aminobutanoate. (S)-2-Aminobutanoate + 2-Oxoglutarate <=> 2-Oxobutanoate + L-Glutamate (R10991, EC 2.6.1.42). Catalysed by branched-chain amino acid aminotransferase: K649_07540.
- (S)-3-Methyl-2-oxopentanoic acid => (S)-2-Methylbutanoyl-CoA. (S)-3-Methyl-2-oxopentanoic acid + CoA + NAD+ <=> (S)-2-Methylbutanoyl-CoA + CO2 + NADH + H+ (R03171, EC 1.2.1.25). Catalysed by 2-oxoisovalerate dehydrogenase E1 component subunit alpha: K649_10930; 2-oxoisovalerate dehydrogenase E1 component subunit beta: K649_10925; dihydrolipoyl dehydrogenase: K649_10915, K649_14900; 2-oxoisovalerate dehydrogenase E2 component (dihydrolipoyl transacylase): K649_10920.
- Oxaloacetate <=> L-Aspartate. L-Aspartate + 2-Oxoglutarate <=> Oxaloacetate + L-Glutamate (R00355, EC 2.6.1.1). Catalysed by aspartate aminotransferase: K649_10495.
- alpha-Isopropylmalate => (2R,3S)-3-Isopropylmalate. (2R,3S)-3-Isopropylmalate <=> alpha-Isopropylmalate (R10170, EC 4.2.1.33). Catalysed by 3-isopropylmalate/(R)-2-methylmalate dehydratase large subunit: K649_13310; 3-isopropylmalate/(R)-2-methylmalate dehydratase small subunit: leuD.
- (2R,3S)-3-Isopropylmalate => 4-Methyl-2-oxopentanoate. (2R,3S)-3-Isopropylmalate + NAD+ <=> 4-Methyl-2-oxopentanoate + CO2 + NADH + H+ (R10052, EC 1.1.1.85). Catalysed by 3-isopropylmalate dehydrogenase: K649_13330.
- 4-Methyl-2-oxopentanoate <=> L-Leucine. L-Leucine + 2-Oxoglutarate <=> 4-Methyl-2-oxopentanoate + L-Glutamate (R01090, EC 2.6.1.42). Catalysed by branched-chain amino acid aminotransferase: K649_07540.
- 4-Methyl-2-oxopentanoate => 3-Methylbutanoyl-CoA. 4-Methyl-2-oxopentanoate + CoA + NAD+ <=> 3-Methylbutanoyl-CoA + CO2 + NADH + H+ (R01651, EC 1.2.1.25). Catalysed by 2-oxoisovalerate dehydrogenase E1 component subunit alpha: K649_10930; 2-oxoisovalerate dehydrogenase E1 component subunit beta: K649_10925; dihydrolipoyl dehydrogenase: K649_10915, K649_14900; 2-oxoisovalerate dehydrogenase E2 component (dihydrolipoyl transacylase): K649_10920.
- L-Alanine <=> Pyruvate. L-Alanine + Glyoxylate <=> Pyruvate + Glycine (R00369, EC 2.6.1.44, 2.6.1.-). Catalysed by alanine-glyoxylate transaminase / serine-glyoxylate transaminase / serine-pyruvate transaminase: K649_03330; 2-aminoadipate transaminase: K649_03995, K649_04890.
- 2-(2'-Methylthio)ethylmalic acid <=> 3-(2'-Methylthio)ethylmalic acid (R08620, EC 4.2.1.170). Catalysed by 3-isopropylmalate/(R)-2-methylmalate dehydratase large subunit: K649_13310.
- Links 2-Oxo-5-methylthiopentanoic acid and Homomethionine. 2-Oxo-5-methylthiopentanoic acid + L-Amino acid <=> Homomethionine + 2-Oxo acid (R08622, EC 2.6.1.-). Catalysed by branched-chain amino acid aminotransferase: K649_07540.
- 2-(3'-Methylthio)propylmalic acid <=> 3-(3'-Methylthio)propylmalic acid (R08624, EC 4.2.1.170). Catalysed by 3-isopropylmalate/(R)-2-methylmalate dehydratase large subunit: K649_13310.
- Links 2-Oxo-6-methylthiohexanoic acid and Dihomomethionine. 2-Oxo-6-methylthiohexanoic acid + L-Amino acid <=> Dihomomethionine + 2-Oxo acid (R08626, EC 2.6.1.-). Catalysed by branched-chain amino acid aminotransferase: K649_07540.
- 2-(4'-Methylthio)butylmalic acid <=> 3-(4'-Methylthio)butylmalic acid (R08628, EC 4.2.1.170). Catalysed by 3-isopropylmalate/(R)-2-methylmalate dehydratase large subunit: K649_13310.
- 2-(5'-Methylthio)pentylmalic acid <=> 3-(5'-Methylthio)pentylmalic acid (R08634, EC 4.2.1.170). Catalysed by 3-isopropylmalate/(R)-2-methylmalate dehydratase large subunit: K649_13310.
- 2-(6'-Methylthio)hexylmalic acid <=> 3-(6'-Methylthio)hexylmalic acid (R08641, EC 4.2.1.170). Catalysed by 3-isopropylmalate/(R)-2-methylmalate dehydratase large subunit: K649_13310.
- 2-(7'-Methylthio)heptylmalic acid <=> 3-(7'-Methylthio)heptylmalic acid (R08645, EC 4.2.1.170). Catalysed by 3-isopropylmalate/(R)-2-methylmalate dehydratase large subunit: K649_13310.

[Modules complete in this genome]
- Valine/isoleucine biosynthesis, pyruvate => valine / 2-oxobutanoate => isoleucine (M00019)
- Citrate cycle, first carbon oxidation, oxaloacetate => 2-oxoglutarate (M00010)
- Lysine biosynthesis, 2-oxoglutarate => 2-oxoadipate (M00433)
- Leucine biosynthesis, 2-oxoisovalerate => 2-oxoisocaproate (M00432)
- Pyruvate oxidation, pyruvate => acetyl-CoA (M00307)
